Limonene and pinene degradation in Acidaminococcus fermentans DSM 20731
Subsystem of Acidaminococcus fermentans DSM 20731 (complicatedZ/CGP), a genome-scale metabolic model of Acidaminococcus fermentans DSM 20731. It holds 8 reactions and 5 genes.
The model file names no subsystems; reactions are grouped by the subsystem or pathway that their identifiers have in BiGG, VMH, KEGG or MetaCyc, so a group may be only a fragment of its pathway.

- H2O + NAD+ + trans-2-Methyl-5-isopropylhexa-2,5-dienal -> 2 H+ + NADH + trans-2-Methyl-5-isopropylhexa-2,5-dienoic acid in the cytosol. trans-2-Methyl-5-isopropylhexa-2,5-dienal dehydrogenase, encoded by HMPREF0015_RS03235 or WP_004637799.1.
- 2 H+ + NADH + trans-2-Methyl-5-isopropylhexa-2,5-dienoic acid -> H2O + NAD+ + trans-2-Methyl-5-isopropylhexa-2,5-dienal in the cytosol. trans-2-Methyl-5-isopropylhexa-2,5-dienal dehydrogenase, encoded by HMPREF0015_RS03235 or WP_004637799.1.
- cis-2-Methyl-5-isopropylhexa-2,5-dienal + H2O + NAD+ -> cis-2-Methyl-5-isopropylhexa-2,5-dienoic acid + 2 H+ + NADH in the cytosol. cis-2-Methyl-5-isopropylhexa-2,5-dienal dehydrogenase, encoded by WP_004637799.1 or HMPREF0015_RS03235.
- cis-2-Methyl-5-isopropylhexa-2,5-dienoic acid + 2 H+ + NADH -> cis-2-Methyl-5-isopropylhexa-2,5-dienal + H2O + NAD+ in the cytosol. cis-2-Methyl-5-isopropylhexa-2,5-dienal dehydrogenase, encoded by WP_004637799.1 or HMPREF0015_RS03235.
- 4-Isopropenyl-2-ketocyclohexane-1-carboxyl-CoA + H2O -> 3-Isopropenylpimelyl-CoA + H+ in the cytosol. 4-Isopropenyl-2-oxy-cyclohexanecarboxyl-CoA Hydrolase, encoded by M018_RS0112035.
- 3-Isopropenylpimelyl-CoA + H+ -> 4-Isopropenyl-2-ketocyclohexane-1-carboxyl-CoA + H2O in the cytosol. 4-Isopropenyl-2-oxy-cyclohexanecarboxyl-CoA Hydrolase, encoded by M018_RS0112035.
- 3-Isopropylbut-3-enoyl-CoA + H2O -> 3-Isopropylbut-3-enoic acid + CoA + 2 H+ in the cytosol. 3-Isopropylbut-3-enoyl-CoA thioesterase, encoded by WP_042874169.1 or HMPREF0015_RS04285.
- 3-Isopropylbut-3-enoic acid + CoA + 2 H+ -> 3-Isopropylbut-3-enoyl-CoA + H2O in the cytosol. 3-Isopropylbut-3-enoyl-CoA thioesterase, encoded by WP_042874169.1 or HMPREF0015_RS04285.

Genes: HMPREF0015_RS03235, WP_004637799.1, M018_RS0112035, WP_042874169.1, HMPREF0015_RS04285